Pyrimidine metabolism in Lentilactobacillus parabuchneri
Subsystem of Lactobacillus parabuchneri strain IPLA 11122 (Tjmoutinho/Lactobacillus), a genome-scale metabolic model of Lentilactobacillus parabuchneri. It holds 38 reactions and 36 genes.
The model file names no subsystems; reactions are grouped by the subsystem or pathway that their identifiers have in BiGG, VMH, KEGG or MetaCyc, so a group may be only a fragment of its pathway.

- ATP + CMP + H+ <=> ADP + CDP in the cytosol. ATP:CMP phosphotransferase (EC 2.7.4.14, 2.7.4.25), encoded by 152331_._14_._peg_._1247.
- CDP + trdrd => H2O + dCDP + trdox in the cytosol. 2'-Deoxycytidine diphosphate:oxidized-thioredoxin 2'-oxidoreductase (EC 1.17.4.1), encoded by 152331_._14_._peg_._217 and 152331_._14_._peg_._218 and 152331_._14_._peg_._745.
- ATP + H+ + dCMP <=> ADP + dCDP in the cytosol. ATP:dCMP phosphotransferase (EC 2.7.4.14, 2.7.4.25), encoded by 152331_._14_._peg_._1247.
- NADPH + H+ + trdox <=> NADP + trdrd in the cytosol. NADPH:oxidized-thioredoxin oxidoreductase (EC 1.6.4.5, 1.8.1.9), encoded by 152331_._14_._peg_._168 or 152331_._14_._peg_._1752.
- UDP + trdrd => H2O + dUDP + trdox in the cytosol. 2'-Deoxyuridine 5'-diphosphate:oxidized-thioredoxin 2'-oxidoreductase (EC 1.17.4.1), encoded by 152331_._14_._peg_._217 and 152331_._14_._peg_._218 and 152331_._14_._peg_._745.
- ATP + H+ + dUMP <=> ADP + dUDP in the cytosol. ATP:dUMP phosphotransferase (EC 2.7.4.4, 2.7.4.9), encoded by 152331_._14_._peg_._2184.
- CTP + trdrd => H2O + dCTP + trdox in the cytosol. 2'-Deoxyuridine 5'-triphosphate:oxydized-thioredoxin 2'-oxidoreductase (EC 1.17.4.2), no gene assigned.
- H2O + H+ + dCMP => NH3 + dUMP in the cytosol. dCMP aminohydrolase (EC 3.5.4.12), encoded by 152331_._14_._peg_._2384.
- ATP + Deoxyuridine <=> ADP + H+ + dUMP in the cytosol. ATP:deoxyuridine 5'-phosphotransferase (EC 2.7.1.21), encoded by 152331_._14_._peg_._1058.
- 5-10-Methylenetetrahydrofolate + dUMP => dTMP + Dihydrofolate in the cytosol. 5,10-Methylenetetrahydrofolate:dUMP C-methyltransferase (EC 2.1.1.45), encoded by 152331_._14_._peg_._1255.
- ATP + Thymidine <=> ADP + H+ + dTMP in the cytosol. ATP:thymidine 5'-phosphotransferase (EC 2.7.1.21), encoded by 152331_._14_._peg_._1058.
- ATP + H+ + dTMP <=> ADP + dTDP in the cytosol. ATP:dTMP phosphotransferase (EC 2.7.4.12, 2.7.4.13, 2.7.4.9), encoded by 152331_._14_._peg_._209.
- H2O + S-Dihydroorotate <=> H+ + N-Carbamoyl-L-aspartate in the cytosol. (S)-Dihydroorotate amidohydrolase (EC 3.5.2.3), encoded by 152331_._14_._peg_._787.
- ITP + Cytidine <=> CMP + H+ + IDP in the cytosol. ITP:cytidine 5'-phosphotransferase (EC 2.7.1.48), encoded by 152331_._14_._peg_._1247.
- ITP + Uridine <=> H+ + IDP + UMP in the cytosol. ITP:uridine 5'-phosphotransferase (EC 2.7.1.48), encoded by 152331_._14_._peg_._2148.
- GTP + Uridine <=> GDP + H+ + UMP in the cytosol. GTP:uridine 5'-phosphotransferase (EC 2.7.1.48), encoded by 152331_._14_._peg_._2148.
- ATP + H+ + UMP <=> ADP + UDP in the cytosol. ATP:UMP phosphotransferase (EC 2.7.4.14, 2.7.4.22, 2.7.4.4), encoded by 152331_._14_._peg_._1470 or 152331_._14_._peg_._2184.
- ATP + Uridine <=> ADP + H+ + UMP in the cytosol. ATP:uridine 5'-phosphotransferase (EC 2.7.1.48), encoded by 152331_._14_._peg_._2148.
- GTP + Cytidine <=> GDP + CMP + H+ in the cytosol. GTP:cytidine 5'-phosphotransferase (EC 2.7.1.-, 2.7.1.48), encoded by 152331_._14_._peg_._2148.
- H2O + ATP + L-Glutamine + UTP => ADP + Phosphate + L-Glutamate + CTP + 2 H+ in the cytosol. UTP:L-glutamine amido-ligase (ADP-forming) (EC 6.3.4.2), encoded by 152331_._14_._peg_._691 or 152331_._14_._peg_._2372.
- ATP + NH3 + UTP <=> ADP + Phosphate + CTP + 2 H+ in the cytosol. UTP:ammonia ligase(ADP-forming) (EC 6.3.4.2), encoded by 152331_._14_._peg_._691 or 152331_._14_._peg_._2372.
- H2O + H+ + 5-Methylcytosine => NH3 + Thymine in the cytosol. 5-Methylcytosine aminohydrolase (EC 3.5.4.1), encoded by 152331_._14_._peg_._454.
- H2O + 2 ATP + L-Glutamine + H2CO3 => 2 ADP + Phosphate + L-Glutamate + 2 H+ + Carbamoylphosphate in the cytosol. hydrogen-carbonate:L-glutamine amido-ligase (ADP-forming, carbamate-phosphorylating) (EC 6.3.5.5), encoded by (152331_._14_._peg_._784 or 152331_._14_._peg_._967) and (152331_._14_._peg_._785 or 152331_._14_._peg_._966).
- L-Aspartate + Carbamoylphosphate => Phosphate + H+ + N-Carbamoyl-L-aspartate in the cytosol. Carbamoyl-phosphate:L-aspartate carbamoyltransferase (EC 2.1.3.2), encoded by 152331_._14_._peg_._786.
- ATP + Cytidine <=> ADP + CMP + H+ in the cytosol. ATP:cytidine 5'-phosphotransferase (EC 2.7.1.-, 2.7.1.213, 2.7.1.48), encoded by 152331_._14_._peg_._2148.
- UTP + Cytidine <=> UDP + CMP + H+ in the cytosol. UTP:cytidine 5'-phosphotransferase (EC 2.7.1.48), encoded by 152331_._14_._peg_._2148.
- H2O + H+ + Deoxycytidine => NH3 + Deoxyuridine in the cytosol. Deoxycytidine aminohydrolase (EC 3.5.4.14, 3.5.4.5), encoded by 152331_._14_._peg_._2176.
- Phosphate + Deoxyuridine <=> Uracil + deoxyribose-1-phosphate in the cytosol. deoxyuridine:orthophosphate 2-deoxy-D-ribosyltransferase (EC 2.4.2.1, 2.4.2.23, 2.4.2.3), encoded by 152331_._14_._peg_._1502 or 152331_._14_._peg_._1504.
- Uracil + ribose-5-phosphate => H2O + Pseudouridine 5'-phosphate in the cytosol. uracil hydro-lyase (adding D-ribose 5-phosphate;pseudouridine-5'-phosphate-forming) (EC 3.2.-.-, 4.2.1.70), encoded by (152331_._14_._peg_._723 or 152331_._14_._peg_._964) and 152331_._14_._peg_._1242.
- Uracil + PRPP => PPi + H+ + UMP in the cytosol. UMP:diphosphate phospho-alpha-D-ribosyltransferase (EC 2.4.2.9), encoded by 152331_._14_._peg_._1063 and 152331_._14_._peg_._965.
- Phosphate + Uridine <=> Uracil + Ribose 1-phosphate in the cytosol. Uridine:phosphate alpha-D-ribosyltransferase (EC 2.4.2.2, 2.4.2.3), encoded by 152331_._14_._peg_._1504.
- Phosphate + Cytidine <=> Cytosine + Ribose 1-phosphate in the cytosol. Cytidine:orthophosphate alpha-D-ribosyltransferase (EC 2.4.2.2), encoded by 152331_._14_._peg_._1504.
- H2O + H+ + Cytosine => NH3 + Uracil in the cytosol. Cytosine aminohydrolase (EC 3.5.4.1), encoded by 152331_._14_._peg_._454.
- O2 + S-Dihydroorotate => H2O2 + Orotate in the cytosol. (S)-dihydroorotate:fumarate oxidoreductase (EC 1.3.3.1, 1.3.98.1), encoded by 152331_._14_._peg_._1852.
- PRPP + Orotate => PPi + H+ + Orotidylic acid in the cytosol. Orotidine-5'-phosphate:diphosphate phospho-alpha-D-ribosyl-transferase (EC 2.4.2.10), encoded by 152331_._14_._peg_._1853 or 152331_._14_._peg_._1863.
- H+ + Orotidylic acid => CO2 + UMP in the cytosol. orotidine-5'-phosphate carboxy-lyase (UMP-forming) (EC 4.1.1.23), encoded by 152331_._14_._peg_._1854.
- H2O + H+ + Cytidine => NH3 + Uridine in the cytosol. Cytidine aminohydrolase (EC 3.5.4.5), encoded by 152331_._14_._peg_._2176.
- H2O + dUTP => PPi + 2 H+ + dUMP in the cytosol. dUTP nucleotidohydrolase (EC 3.6.1.19, 3.6.1.23), encoded by 152331_._14_._peg_._240 or 152331_._14_._peg_._555.

Genes: 152331_._14_._peg_._1247, 152331_._14_._peg_._1854, 152331_._14_._peg_._454, 152331_._14_._peg_._2384, 152331_._14_._peg_._1853, 152331_._14_._peg_._1863, 152331_._14_._peg_._787, 152331_._14_._peg_._2148, 152331_._14_._peg_._1058, 152331_._14_._peg_._723, 152331_._14_._peg_._964, 152331_._14_._peg_._1242, 152331_._14_._peg_._1063, 152331_._14_._peg_._965, 152331_._14_._peg_._691, 152331_._14_._peg_._2372, 152331_._14_._peg_._786, 152331_._14_._peg_._784, 152331_._14_._peg_._967, 152331_._14_._peg_._785, 152331_._14_._peg_._966, 152331_._14_._peg_._1504, 152331_._14_._peg_._2184, 152331_._14_._peg_._2176, 152331_._14_._peg_._1852, 152331_._14_._peg_._217, 152331_._14_._peg_._218, 152331_._14_._peg_._745, 152331_._14_._peg_._1470, 152331_._14_._peg_._1502, 152331_._14_._peg_._240, 152331_._14_._peg_._555, 152331_._14_._peg_._209, 152331_._14_._peg_._168, 152331_._14_._peg_._1752, 152331_._14_._peg_._1255